A KEGG organism pathway
Organism: Neisseria brasiliensis (Prokaryotes > Bacteria > Betaproteobacteria > Neisseria)
Projected from a reference pathway through KEGG orthologs, so not all of it need apply to this organism.

Reaction sequence 1:
1. Acetyl-[acyl-carrier protein] + Malonyl-[acyl-carrier protein] => Acetoacetyl-[acp]. Acetyl-[acyl-carrier protein] + Malonyl-[acyl-carrier protein] <=> Acetoacetyl-[acp] + CO2 + Acyl-carrier protein (R04355, EC 2.3.1.179). Catalysed by 3-oxoacyl-[acyl-carrier-protein] synthase II: fabF (GJV52_07210).
2. Acetoacetyl-[acp] => (3R)-3-Hydroxybutanoyl-[acyl-carrier protein]. (3R)-3-Hydroxybutanoyl-[acyl-carrier protein] + NADP+ <=> Acetoacetyl-[acp] + NADPH + H+ (R04533, EC 1.1.1.100). Catalysed by 3-oxoacyl-[acyl-carrier protein] reductase: fabG (GJV52_07355).
3. (3R)-3-Hydroxybutanoyl-[acyl-carrier protein] => But-2-enoyl-[acyl-carrier protein]. (3R)-3-Hydroxybutanoyl-[acyl-carrier protein] <=> But-2-enoyl-[acyl-carrier protein] + H2O (R04428, EC 4.2.1.59). Catalysed by 3-hydroxyacyl-[acyl-carrier-protein] dehydratase: fabZ (GJV52_04775).
4. But-2-enoyl-[acyl-carrier protein] => Butyryl-[acp]. Butyryl-[acp] + NAD+ <=> But-2-enoyl-[acyl-carrier protein] + NADH + H+ (R04429, EC 1.3.1.9). Catalysed by enoyl-[acyl-carrier protein] reductase I: fabI (GJV52_04365). Alternatively: Butyryl-[acp] + NADP+ <=> But-2-enoyl-[acyl-carrier protein] + NADPH + H+ (R04430, EC 1.3.1.10). Catalysed by enoyl-[acyl-carrier protein] reductase I: fabI.
5. Butyryl-[acp] + Malonyl-[acyl-carrier protein] => 3-Oxohexanoyl-[acp]. Butyryl-[acp] + Malonyl-[acyl-carrier protein] <=> 3-Oxohexanoyl-[acp] + CO2 + Acyl-carrier protein (R04952, EC 2.3.1.179). Catalysed by 3-oxoacyl-[acyl-carrier-protein] synthase II: fabF.
6. 3-Oxohexanoyl-[acp] => (3R)-3-Hydroxyhexanoyl-[acyl-carrier protein]. (3R)-3-Hydroxyhexanoyl-[acyl-carrier protein] + NADP+ <=> 3-Oxohexanoyl-[acp] + NADPH + H+ (R04953, EC 1.1.1.100). Catalysed by 3-oxoacyl-[acyl-carrier protein] reductase: fabG.
7. (3R)-3-Hydroxyhexanoyl-[acyl-carrier protein] => trans-Hex-2-enoyl-[acp]. (3R)-3-Hydroxyhexanoyl-[acyl-carrier protein] <=> trans-Hex-2-enoyl-[acp] + H2O (R04954, EC 4.2.1.59). Catalysed by 3-hydroxyacyl-[acyl-carrier-protein] dehydratase: fabZ.
8. trans-Hex-2-enoyl-[acp] => Hexanoyl-[acp]. Hexanoyl-[acp] + NAD+ <=> trans-Hex-2-enoyl-[acp] + NADH + H+ (R04955, EC 1.3.1.9). Catalysed by enoyl-[acyl-carrier protein] reductase I: fabI. Alternatively: Hexanoyl-[acp] + NADP+ <=> trans-Hex-2-enoyl-[acp] + NADPH + H+ (R04956, EC 1.3.1.10). Catalysed by enoyl-[acyl-carrier protein] reductase I: fabI.
9. Hexanoyl-[acp] + Malonyl-[acyl-carrier protein] => 3-Oxooctanoyl-[acp]. Hexanoyl-[acp] + Malonyl-[acyl-carrier protein] <=> 3-Oxooctanoyl-[acp] + CO2 + Acyl-carrier protein (R04957, EC 2.3.1.179). Catalysed by 3-oxoacyl-[acyl-carrier-protein] synthase II: fabF.
10. 3-Oxooctanoyl-[acp] => (3R)-3-Hydroxyoctanoyl-[acyl-carrier protein]. (3R)-3-Hydroxyoctanoyl-[acyl-carrier protein] + NADP+ <=> 3-Oxooctanoyl-[acp] + NADPH + H+ (R04536, EC 1.1.1.100). Catalysed by 3-oxoacyl-[acyl-carrier protein] reductase: fabG.
11. (3R)-3-Hydroxyoctanoyl-[acyl-carrier protein] => trans-Oct-2-enoyl-[acp]. (3R)-3-Hydroxyoctanoyl-[acyl-carrier protein] <=> trans-Oct-2-enoyl-[acp] + H2O (R04537, EC 4.2.1.59). Catalysed by 3-hydroxyacyl-[acyl-carrier-protein] dehydratase: fabZ.
12. trans-Oct-2-enoyl-[acp] => Octanoyl-[acp]. Octanoyl-[acp] + NAD+ <=> trans-Oct-2-enoyl-[acp] + NADH + H+ (R04958, EC 1.3.1.9). Catalysed by enoyl-[acyl-carrier protein] reductase I: fabI. Alternatively: Octanoyl-[acp] + NADP+ <=> trans-Oct-2-enoyl-[acp] + NADPH + H+ (R04959, EC 1.3.1.10). Catalysed by enoyl-[acyl-carrier protein] reductase I: fabI.
13. Octanoyl-[acp] + Malonyl-[acyl-carrier protein] => 3-Oxodecanoyl-[acp]. Octanoyl-[acp] + Malonyl-[acyl-carrier protein] <=> 3-Oxodecanoyl-[acp] + CO2 + Acyl-carrier protein (R04960, EC 2.3.1.179). Catalysed by 3-oxoacyl-[acyl-carrier-protein] synthase II: fabF.
14. 3-Oxodecanoyl-[acp] => (3R)-3-Hydroxydecanoyl-[acyl-carrier protein]. (3R)-3-Hydroxydecanoyl-[acyl-carrier protein] + NADP+ <=> 3-Oxodecanoyl-[acp] + NADPH (R04534, EC 1.1.1.100). Catalysed by 3-oxoacyl-[acyl-carrier protein] reductase: fabG.
15. (3R)-3-Hydroxydecanoyl-[acyl-carrier protein] => trans-Dec-2-enoyl-[acp]. (3R)-3-Hydroxydecanoyl-[acyl-carrier protein] <=> trans-Dec-2-enoyl-[acp] + H2O (R04535, EC 4.2.1.59). Catalysed by 3-hydroxyacyl-[acyl-carrier-protein] dehydratase: fabZ.
16. trans-Dec-2-enoyl-[acp] => Decanoyl-[acp]. Decanoyl-[acp] + NAD+ <=> trans-Dec-2-enoyl-[acp] + NADH + H+ (R04961, EC 1.3.1.9). Catalysed by enoyl-[acyl-carrier protein] reductase I: fabI. Alternatively: Decanoyl-[acp] + NADP+ <=> trans-Dec-2-enoyl-[acp] + NADPH + H+ (R04962, EC 1.3.1.10). Catalysed by enoyl-[acyl-carrier protein] reductase I: fabI.
17. Decanoyl-[acp] + Malonyl-[acyl-carrier protein] => 3-Oxododecanoyl-[acp]. Decanoyl-[acp] + Malonyl-[acyl-carrier protein] <=> 3-Oxododecanoyl-[acp] + CO2 + Acyl-carrier protein (R04963, EC 2.3.1.179). Catalysed by 3-oxoacyl-[acyl-carrier-protein] synthase II: fabF.
18. 3-Oxododecanoyl-[acp] => (3R)-3-Hydroxydodecanoyl-[acyl-carrier protein]. (3R)-3-Hydroxydodecanoyl-[acyl-carrier protein] + NADP+ <=> 3-Oxododecanoyl-[acp] + NADPH + H+ (R04964, EC 1.1.1.100). Catalysed by 3-oxoacyl-[acyl-carrier protein] reductase: fabG.
19. (3R)-3-Hydroxydodecanoyl-[acyl-carrier protein] => trans-Dodec-2-enoyl-[acp]. (3R)-3-Hydroxydodecanoyl-[acyl-carrier protein] <=> trans-Dodec-2-enoyl-[acp] + H2O (R04965, EC 4.2.1.59). Catalysed by 3-hydroxyacyl-[acyl-carrier-protein] dehydratase: fabZ.
20. trans-Dodec-2-enoyl-[acp] => Dodecanoyl-[acyl-carrier protein]. Dodecanoyl-[acyl-carrier protein] + NAD+ <=> trans-Dodec-2-enoyl-[acp] + NADH + H+ (R04724, EC 1.3.1.9). Catalysed by enoyl-[acyl-carrier protein] reductase I: fabI. Alternatively: Dodecanoyl-[acyl-carrier protein] + NADP+ <=> trans-Dodec-2-enoyl-[acp] + NADPH + H+ (R04725, EC 1.3.1.10). Catalysed by enoyl-[acyl-carrier protein] reductase I: fabI.
21. Dodecanoyl-[acyl-carrier protein] + Malonyl-[acyl-carrier protein] => 3-Oxotetradecanoyl-[acp]. Dodecanoyl-[acyl-carrier protein] + Malonyl-[acyl-carrier protein] <=> 3-Oxotetradecanoyl-[acp] + CO2 + Acyl-carrier protein (R04726, EC 2.3.1.179). Catalysed by 3-oxoacyl-[acyl-carrier-protein] synthase II: fabF.
22. 3-Oxotetradecanoyl-[acp] => (3R)-3-Hydroxytetradecanoyl-[acyl-carrier protein]. (3R)-3-Hydroxytetradecanoyl-[acyl-carrier protein] + NADP+ <=> 3-Oxotetradecanoyl-[acp] + NADPH + H+ (R04566, EC 1.1.1.100). Catalysed by 3-oxoacyl-[acyl-carrier protein] reductase: fabG.
23. (3R)-3-Hydroxytetradecanoyl-[acyl-carrier protein] => trans-Tetradec-2-enoyl-[acp]. (3R)-3-Hydroxytetradecanoyl-[acyl-carrier protein] <=> trans-Tetradec-2-enoyl-[acp] + H2O (R04568, EC 4.2.1.59). Catalysed by 3-hydroxyacyl-[acyl-carrier-protein] dehydratase: fabZ.
24. trans-Tetradec-2-enoyl-[acp] => Tetradecanoyl-[acp]. Tetradecanoyl-[acp] + NAD+ <=> trans-Tetradec-2-enoyl-[acp] + NADH + H+ (R04966, EC 1.3.1.9). Catalysed by enoyl-[acyl-carrier protein] reductase I: fabI. Alternatively: Tetradecanoyl-[acp] + NADP+ <=> trans-Tetradec-2-enoyl-[acp] + NADPH + H+ (R04967, EC 1.3.1.10). Catalysed by enoyl-[acyl-carrier protein] reductase I: fabI.
25. Tetradecanoyl-[acp] + Malonyl-[acyl-carrier protein] => 3-Oxohexadecanoyl-[acp]. Tetradecanoyl-[acp] + Malonyl-[acyl-carrier protein] <=> 3-Oxohexadecanoyl-[acp] + CO2 + Acyl-carrier protein (R04968, EC 2.3.1.179). Catalysed by 3-oxoacyl-[acyl-carrier-protein] synthase II: fabF.
26. 3-Oxohexadecanoyl-[acp] => (3R)-3-Hydroxypalmitoyl-[acyl-carrier protein]. (3R)-3-Hydroxypalmitoyl-[acyl-carrier protein] + NADP+ <=> 3-Oxohexadecanoyl-[acp] + NADPH + H+ (R04543, EC 1.1.1.100). Catalysed by 3-oxoacyl-[acyl-carrier protein] reductase: fabG.
27. (3R)-3-Hydroxypalmitoyl-[acyl-carrier protein] => trans-Hexadec-2-enoyl-[acp]. (3R)-3-Hydroxypalmitoyl-[acyl-carrier protein] <=> trans-Hexadec-2-enoyl-[acp] + H2O (R04544, EC 4.2.1.59). Catalysed by 3-hydroxyacyl-[acyl-carrier-protein] dehydratase: fabZ.
28. trans-Hexadec-2-enoyl-[acp] => Hexadecanoyl-[acp]. Hexadecanoyl-[acp] + NAD+ <=> trans-Hexadec-2-enoyl-[acp] + NADH + H+ (R04969, EC 1.3.1.9). Catalysed by enoyl-[acyl-carrier protein] reductase I: fabI. Alternatively: Hexadecanoyl-[acp] + NADP+ <=> trans-Hexadec-2-enoyl-[acp] + NADPH + H+ (R04970, EC 1.3.1.10). Catalysed by enoyl-[acyl-carrier protein] reductase I: fabI.

Reaction sequence 2 (genes listed for only part of it):
1. Acetyl-CoA => Malonyl-CoA. ATP + Acetyl-CoA + HCO3- <=> ADP + Orthophosphate + Malonyl-CoA (R00742, EC 6.4.1.2). Catalysed by acetyl-CoA carboxylase, biotin carboxylase subunit: accC (GJV52_08065); acetyl-CoA carboxylase carboxyl transferase subunit alpha: GJV52_00250; acetyl-CoA carboxylase carboxyl transferase subunit beta: GJV52_08675; acetyl-CoA carboxylase biotin carboxyl carrier protein: GJV52_08070.
2. Malonyl-CoA => Malonyl-[acyl-carrier protein]. Malonyl-CoA + Acyl-carrier protein <=> CoA + Malonyl-[acyl-carrier protein] (R01626, EC 2.3.1.39). Catalysed by [acyl-carrier-protein] S-malonyltransferase: fabD (GJV52_07385).
3. From the substrate of step 1: Acetyl-CoA => Acetyl-[acyl-carrier protein]. Reaction R01624. No gene is listed for this step.
4. Acetyl-[acyl-carrier protein] + Malonyl-[acyl-carrier protein] => Acetoacetyl-[acp]. Reaction R04355 (fabF), as in step 1 of reaction sequence 1.
Alternative to steps 3-4: Acetyl-CoA + Malonyl-[acyl-carrier protein] => Acetoacetyl-[acp]. Acetyl-CoA + Malonyl-[acyl-carrier protein] <=> Acetoacetyl-[acp] + CoA + CO2 (R10707, EC 2.3.1.180). Catalysed by 3-oxoacyl-[acyl-carrier-protein] synthase III: fabH (GJV52_07395).

Further reactions:
Palmitoyl-CoA => trans-Hexadec-2-enoyl-CoA. Palmitoyl-CoA + FAD <=> trans-Hexadec-2-enoyl-CoA + FADH2 (R01279, EC 1.3.99.-). Catalysed by acyl-CoA dehydrogenase: GJV52_02850.
Tetradecanoyl-CoA => trans-Tetradec-2-enoyl-CoA. Tetradecanoyl-CoA + FAD <=> trans-Tetradec-2-enoyl-CoA + FADH2 (R03990, EC 1.3.99.-). Catalysed by acyl-CoA dehydrogenase: GJV52_02850.
Lauroyl-CoA => 2-trans-Dodecenoyl-CoA. Lauroyl-CoA + FAD <=> 2-trans-Dodecenoyl-CoA + FADH2 (R03857, EC 1.3.99.-). Catalysed by acyl-CoA dehydrogenase: GJV52_02850.
Decanoyl-CoA => trans-Dec-2-enoyl-CoA. Decanoyl-CoA + FAD <=> trans-Dec-2-enoyl-CoA + FADH2 (R04754, EC 1.3.99.-). Catalysed by acyl-CoA dehydrogenase: GJV52_02850.
Octanoyl-CoA => trans-Oct-2-enoyl-CoA. Octanoyl-CoA + FAD <=> trans-Oct-2-enoyl-CoA + FADH2 (R03777, EC 1.3.99.-). Catalysed by acyl-CoA dehydrogenase: GJV52_02850.
Hexanoyl-CoA => trans-Hex-2-enoyl-CoA. Hexanoyl-CoA + FAD <=> trans-Hex-2-enoyl-CoA + FADH2 (R04751, EC 1.3.99.-). Catalysed by acyl-CoA dehydrogenase: GJV52_02850.
Butanoyl-CoA <=> Crotonoyl-CoA. Butanoyl-CoA + FAD <=> FADH2 + Crotonoyl-CoA (R01175, EC 1.3.99.-). Catalysed by acyl-CoA dehydrogenase: GJV52_02850.
Hexadecanoic acid => Palmitoyl-CoA. ATP + Hexadecanoic acid + CoA <=> AMP + Palmitoyl-CoA + Diphosphate (R01280, EC 6.2.1.3). Catalysed by long-chain-fatty-acid---CoA ligase: GJV52_01425, GJV52_13035.
Hexadecanoyl-[acp] => 3-Oxostearoyl-[acp]. Hexadecanoyl-[acp] + Malonyl-[acyl-carrier protein] <=> 3-Oxostearoyl-[acp] + Acyl-carrier protein + CO2 (R07762, EC 2.3.1.179). Catalysed by 3-oxoacyl-[acyl-carrier-protein] synthase II: fabF.
3-Oxostearoyl-[acp] => (3R)-3-Hydroxyoctadecanoyl-[acyl-carrier protein]. 3-Oxostearoyl-[acp] + NADPH + H+ <=> (3R)-3-Hydroxyoctadecanoyl-[acyl-carrier protein] + NADP+ (R07763, EC 1.1.1.100). Catalysed by 3-oxoacyl-[acyl-carrier protein] reductase: fabG.
(3R)-3-Hydroxyoctadecanoyl-[acyl-carrier protein] => (2E)-Octadecenoyl-[acp]. (3R)-3-Hydroxyoctadecanoyl-[acyl-carrier protein] <=> (2E)-Octadecenoyl-[acp] + H2O (R07764, EC 2.3.1.-, 4.2.1.-). Catalysed by 3-hydroxyacyl-[acyl-carrier-protein] dehydratase: fabZ.
(2E)-Octadecenoyl-[acp] => Octadecanoyl-[acyl-carrier protein]. (2E)-Octadecenoyl-[acp] + NADH + H+ <=> Octadecanoyl-[acyl-carrier protein] + NAD+ (R07765, EC 1.3.1.9). Catalysed by enoyl-[acyl-carrier protein] reductase I: fabI.

This pathway is Fatty acid metabolism - Neisseria brasiliensis.
KEGG pathway nbl01212
Class: Pathway map

Modules complete in this genome:
beta-Oxidation, acyl-CoA synthesis (M00086)
Fatty acid biosynthesis, initiation (M00082)
Fatty acid biosynthesis, elongation (M00083)
